Nitrotoluene degradation in Corynebacterium diphtheriae (strain HC03)
Subsystem of Path2Models BMID000000141358, a genome-scale metabolic model of Corynebacterium diphtheriae (strain HC03). It holds 1 reaction and 2 genes.
The model assigns no subsystems; reactions are grouped by the KEGG pathway of their KEGG reaction, so a group may be only a fragment of its pathway. Arrows are two-way because the pipeline did not curate directions.

1. R08034 (MNXR17778_i), EC 1.12.7.2, 1.12.99.6, 1.2.7.1, 1.2.7.4, 1.2.99.2, 2.1.1.245
   2,4-Diamino-6-nitrotoluene <-> 2,4-Diamino-6-hydroxylaminotoluene  (intracellular)
   Genes: CDHC03_0595 or CDHC03_0596

Genes: CDHC03_0595, CDHC03_0596